YT_bin_39_pep (JianfengLiu1/Biohydrogen_GEMs_iMeta): Cell Envelope Biosynthesis
Organism: an organism or community that the file does not name
28 reactions and 17 genes.
The model file names no subsystems; reactions are grouped by the subsystem or pathway that their identifiers have in BiGG, VMH, KEGG or MetaCyc, so a group may be only a fragment of its pathway.

reaction | equation | compartment | EC | gene rule | PMID
D-alanine-D-alanine ligase (reversible) | 2 D-Alanine + ATP ⇌ ADP + D-Alanyl-D-alanine + H+ + Phosphate | cytosol | 6.3.2.4 | YT_bin_39_GM000366 or YT_bin_39_GM001393 | -
UDP-N-acetylmuramoyl-L-alanyl-D-glutamyl-meso-2,6-diaminopimeloyl-D-alanyl-D-alanine synthetase | D-Alanyl-D-alanine + ATP + UDP-N-acetylmuramoyl-L-alanyl-D-gamma-glutamyl-meso-2,6-diaminopimelate → ADP + H+ + Phosphate + UDP-N-acetylmuramoyl-L-alanyl-D-glutamyl-meso-2,6-diaminopimeloyl-D-alanyl-D-alanine | cytosol | 6.3.2.10 | YT_bin_39_GM000725 or YT_bin_39_GM002066 | -
Phospho-N-acetylmuramoyl-pentapeptide-transferase (meso-2,6-diaminopimelate) | Undecaprenyl phosphate + UDP-N-acetylmuramoyl-L-alanyl-D-glutamyl-meso-2,6-diaminopimeloyl-D-alanyl-D-alanine → Undecaprenyl-diphospho-N-acetylmuramoyl-L-alanyl-D-glutamyl-meso-2,6-diaminopimeloyl-D-alanyl-D-alanine + UMP | cytosol | 2.7.8.13 | YT_bin_39_GM000724 | -
UDP-N-acetylglucosamine-N-acetylmuramyl-(pentapeptide)pyrophosphoryl-undecaprenol N-acetylglucosamine transferase | UDP-N-acetyl-D-glucosamine + Undecaprenyl-diphospho-N-acetylmuramoyl-L-alanyl-D-glutamyl-meso-2,6-diaminopimeloyl-D-alanyl-D-alanine → H+ + Undecaprenyl-diphospho-N-acetylmuramoyl-(N-acetylglucosamine)-L-ala-D-glu-meso-2,6-diaminopimeloyl-D-ala-D-ala + UDP | cytosol | 2.4.1.227 | YT_bin_39_GM000646 | -
Fatty-acid-CoA ligase (tetradecenoate transport via vectoral Co-A coupling) | ATP [cytosol] + CoA [cytosol] + H+ [periplasm] + Tetradecenoate (n-C14:1) [periplasm] → AMP [cytosol] + H+ [cytosol] + Diphosphate [cytosol] + Tetradecenoyl-CoA (n-C14:1CoA) [cytosol] | several | - | - | -
Fatty-acid-CoA thioesterase (tetradecenoate) | H2O + Tetradecenoyl-CoA (n-C14:1CoA) → CoA + H+ + Tetradecenoate (n-C14:1) | cytosol | - | - | -
Acyl-[acyl-carrier-protein] synthetase  (n-C14:1) | Acyl carrier protein + ATP + Tetradecenoate (n-C14:1) → AMP + Diphosphate + Cis-tetradec-7-enoyl-[acyl-carrier protein] (n-C14:1) | cytosol | 6.2.1.20 | YT_bin_39_GM002041 | -
Fatty-acid-CoA ligase (hexadecanoate transport via vectoral Co-A coupling) | ATP [cytosol] + CoA [cytosol] + H+ [periplasm] + Hexadecanoate (n-C16:0) [periplasm] → AMP [cytosol] + H+ [cytosol] + Palmitoyl-CoA (n-C16:0CoA) [cytosol] + Diphosphate [cytosol] | several | - | - | -
Fatty-acid-CoA ligase (hexadecenoate transport via vectoral Co-A coupling) | ATP [cytosol] + CoA [cytosol] + H+ [periplasm] + Hexadecenoate (n-C16:1) [periplasm] → AMP [cytosol] + H+ [cytosol] + Hexadecenoyl-CoA (n-C16:1CoA) [cytosol] + Diphosphate [cytosol] | several | - | - | -
Fatty-acid-CoA thioesterase (hexadecenoate) | H2O + Hexadecenoyl-CoA (n-C16:1CoA) → CoA + H+ + Hexadecenoate (n-C16:1) | cytosol | - | - | -
Acyl-[acyl-carrier-protein] synthetase  (n-C16:1) | Acyl carrier protein + ATP + Hexadecenoate (n-C16:1) → AMP + Cis-hexadec-9-enoyl-[acyl-carrier protein] (n-C16:1) + Diphosphate | cytosol | - | YT_bin_39_GM002041 | -
Glucosamine-1-phosphate N-acetyltransferase | Acetyl-CoA + D-Glucosamine 1-phosphate → N-Acetyl-D-glucosamine 1-phosphate + CoA + H+ | cytosol | 2.3.1.157, 2.3.1.4 | YT_bin_39_GM002142 | -
UDP-N-acetylglucosamine diphosphorylase | N-Acetyl-D-glucosamine 1-phosphate + H+ + UTP → Diphosphate + UDP-N-acetyl-D-glucosamine | cytosol | 2.7.7.23 | YT_bin_39_GM001631 or YT_bin_39_GM002142 | -
UDP-N-acetylglucosamine 1-carboxyvinyltransferase | Phosphoenolpyruvate + UDP-N-acetyl-D-glucosamine → Phosphate + UDP-N-acetyl-3-O-(1-carboxyvinyl)-D-glucosamine | cytosol | 2.5.1.7 | YT_bin_39_GM000179 | -
UDP-N-acetylenolpyruvoylglucosamine reductase | H+ + NADPH + UDP-N-acetyl-3-O-(1-carboxyvinyl)-D-glucosamine → NADP+ + UDP-N-acetylmuramate | cytosol | 1.3.1.98 | YT_bin_39_GM000367 | -
UDP-N-acetylmuramoyl-L-alanine synthetase | L-Alanine + ATP + UDP-N-acetylmuramate → ADP + H+ + Phosphate + UDP-N-acetylmuramoyl-L-alanine | cytosol | 6.3.2.8 | - | -
UDP-N-acetylmuramoyl-L-alanyl-D-glutamate synthetase | ATP + D-Glutamate + UDP-N-acetylmuramoyl-L-alanine → ADP + H+ + Phosphate + UDP-N-acetylmuramoyl-L-alanyl-D-glutamate | cytosol | 6.3.2.9 | YT_bin_39_GM000704 | -
UDP-N-acetylmuramoyl-L-alanyl-D-glutamyl-meso-2,6-diaminopimelate synthetase | Meso-2,6-Diaminoheptanedioate + ATP + UDP-N-acetylmuramoyl-L-alanyl-D-glutamate → ADP + H+ + Phosphate + UDP-N-acetylmuramoyl-L-alanyl-D-gamma-glutamyl-meso-2,6-diaminopimelate | cytosol | 6.3.2.13 | YT_bin_39_GM000726 | -
Glutamine-fructose-6-phosphate transaminase | D-Fructose 6-phosphate + L-Glutamine → D-Glucosamine 6-phosphate + L-Glutamate | cytosol | 2.6.1.16 | YT_bin_39_GM000888 | -
Phosphoglucosamine mutase | D-Glucosamine 1-phosphate ⇌ D-Glucosamine 6-phosphate | cytosol | 5.4.2.10 | YT_bin_39_GM001773 | -
Glutamate racemase | D-Glutamate ⇌ L-Glutamate | cytosol | 5.1.1.3 | - | -
Undecaprenyl-diphosphatase | H2O + Undecaprenyl diphosphate → H+ + Phosphate + Undecaprenyl phosphate | cytosol | - | YT_bin_39_GM001067 | -
Undecaprenyl-diphosphatase (periplasm) | H2O + Undecaprenyl diphosphate → H+ + Phosphate + Undecaprenyl phosphate | extracellular space | - | YT_bin_39_GM001067 | -
Acyl-[acyl-carrier-protein] synthetase  (n-C12:0) | Acyl carrier protein + ATP + Dodecanoate (n-C12:0) → AMP + Dodecanoyl-ACP (n-C12:0ACP) + Diphosphate | cytosol | 6.2.1. | YT_bin_39_GM002041 | -
Acyl-[acyl-carrier-protein] synthetase  (n-C8:0) | Acyl carrier protein + ATP + Octanoate (n-C8:0) → AMP + Octanoyl-ACP (n-C8:0ACP) + Diphosphate | cytosol | 6.2.1. | YT_bin_39_GM002041 | -
Fatty-acyl-ACP hydrolase | H2O + Octanoyl-ACP (n-C8:0ACP) → Acyl carrier protein + H+ + Octanoate (n-C8:0) | cytosol | 3.1.2.21 | - | -
GDP-mannose phyrophosphatase | GDP-D-mannose + H2O → GMP + 2 H+ + D-Mannose 1-phosphate | cytosol | 3.6.1.-, 3.6.1.21 | - | -
Mannose-1-phosphate guanylyltransferase (GDP) | GDP + H+ + D-Mannose 1-phosphate → GDP-D-mannose + Phosphate | cytosol | 2.7.7.22 | YT_bin_39_GM001929 | -